One subsystem of EMBL GEMs Edwardsiella anguillarum ET080813, a genome-scale metabolic model of Edwardsiella anguillarum ET080813: 4 reactions and 2 genes.
The model file names no subsystems; reactions are grouped by the subsystem or pathway that their identifiers have in BiGG, VMH, KEGG or MetaCyc, so a group may be only a fragment of its pathway.

1. Protocatechuate 3 4 dioxygenase, EC 1.13.11.3
   O2 + 3,4-Dihydroxybenzoate -> 2 H+ + Cis,cis-Butadiene-1,2,4-tricarboxylate  (cytosol)

2. MUCCY kt, EC 5.5.1.2
   H+ + Cis,cis-Butadiene-1,2,4-tricarboxylate -> 4-Carboxymuconolactone  (cytosol)
   Genes: purB [WP_034165070_1]

3. 4CMLCL kt, EC 4.1.1.44
   H+ + 4-Carboxymuconolactone -> CO2 + 5-Oxo-4,5-dihydrofuran-2-acetate  (cytosol)

4. 3-oxoadipate enol-lactone hydrolase, EC 3.1.1.24
   H2O + 5-Oxo-4,5-dihydrofuran-2-acetate -> H+ + 3-Oxoadipate  (cytosol)
   Genes: ETEE_RS17425 [WP_034163354_1]

Genes: purB, ETEE_RS17425

Subsystem: Aromatic Compounds Degradation, B Ketoadipate pathway